SRR9220051.asm1 (Gibbons-Lab/2021_microbiome_course_data): Nitrogen metabolism
Organism: an organism or community that the file does not name
27 reactions and 32 genes.
The model file names no subsystems; reactions are grouped by the subsystem or pathway that their identifiers have in BiGG, VMH, KEGG or MetaCyc, so a group may be only a fragment of its pathway.

- Dopamine + H2O + O2 → 3,4-Dihydroxyphenylacetaldehyde + Hydrogen peroxide + Ammonium in the periplasm. 4-(2-Aminoethyl)-1,2-benzenediol:oxygen oxidoreductase(deaminating)(flavin-containing) (EC 1.4.3.21, 1.4.3.4, 1.4.9.2, 1.4.99.4), no gene assigned.
- Allantoin + H2O → Allantoate + H+ in the cytosol. Allantoinase (EC 3.5.2.5), encoded by k141_247_3.
- Allantoate + H2O + 2 H+ → CO2 + Ammonium + S-ureidoglycine in the cytosol. Allantoate amidinohydrolase, encoded by k141_108_17.
- H2O + S-ureidoglycine → Ammonium + (-)-Ureidoglycolate in the cytosol. Ureidoglycine aminohydrolase, encoded by k141_108_18.
- H2O + 2 H+ + (-)-Ureidoglycolate → CO2 + Glyoxylate + 2 Ammonium in the cytosol. Ureidoglycolate hydrolase (EC 3.5.1.116, 3.5.3.19), encoded by k141_247_9.
- Anthranilate + NADH + O2 + 2 H+ → Catechol + CO2 + NAD+ + Ammonia in the cytosol. ANDO1, encoded by k141_273_17.
- Anthranilate + NADPH + O2 + 2 H+ → Catechol + CO2 + NADP+ + Ammonia in the cytosol. ANDO2, encoded by k141_273_17.
- ATP + CO2 + Ammonium ⇌ ADP + Carbamoyl phosphate + 2 H+ in the cytosol. Carbamate kinase (EC 2.7.2.2), encoded by k141_108_12 or k141_86_65.
- CO2 + H2O ⇌ Carbonic acid in the cytosol. Carboxylic acid dissociation, encoded by k141_263_11.
- H+ + NADH + 2 Nitric oxide → H2O + Nitrous oxide + NAD+ in the cytosol. NADH:flavorubredoxin oxidoreductase (EC 1.7.1.14), encoded by k141_72_49 and k141_72_50.
- Nitrate [periplasm] + Ubiquinol-8 [cytosol] → H2O [periplasm] + Nitrite [periplasm] + Ubiquinone-8 [cytosol]. Nitrate reductase (Ubiquinol-8), encoded by (k141_101_11 and k141_101_12 and k141_101_15) or (k141_101_11 and k141_101_12 and k141_101_13 and k141_101_14 and k141_101_15).
- 2 H+ [periplasm] + Nitrite [periplasm] + 3 Ubiquinol-8 [cytosol] → 2 H2O [periplasm] + Ammonium [periplasm] + 3 Ubiquinone-8 [cytosol]. Nitrite Reductase (Ubiquinole-8, periplasm), encoded by (k141_46_131 and k141_46_132 and k141_46_134) or (k141_46_131 and k141_46_132 and k141_46_133 and k141_46_134).
- 2 H+ [periplasm] + 3 Menaquinol 8 [cytosol] + Nitrite [periplasm] → 2 H2O [periplasm] + 3 Menaquinone 8 [cytosol] + Ammonium [periplasm]. Nitrite Reductase (Menaquinole-8, periplasm), encoded by (k141_46_131 and k141_46_132 and k141_46_134) or (k141_46_131 and k141_46_132 and k141_46_133 and k141_46_134).
- Menaquinol 8 [cytosol] + Nitrate [periplasm] → H2O [periplasm] + Menaquinone 8 [cytosol] + Nitrite [periplasm]. Nitrate reductase (Menaquinol-8) (periplasm) (EC 1.7.99.4), encoded by (k141_101_11 and k141_101_12 and k141_101_15) or (k141_101_11 and k141_101_12 and k141_101_15 and k141_101_16).
- NADH + 2 Nitric oxide + 2 O2 → H+ + NAD+ + 2 Nitrate in the cytosol. Nitric oxide dioxygenase (EC 1.14.12.17), encoded by k141_273_33.
- 2 Reduced ferredoxin + 2 H+ + Nitrate → 2 Oxidized ferredoxin + H2O + Nitrite in the cytosol. Ferredoxin-nitrate reductase (EC 1.7.7.2), encoded by k141_144_4.
- 5 H+ + 3 NADPH + Nitrite → 2 H2O + 3 NADP+ + Ammonium in the cytosol. Nitrite Reductase (NADPH) (EC 1.7.1.4), encoded by k141_195_28.
- 4 H+ + 3 NADH + Nitrite → H2O + 3 NAD+ + Ammonium hydroxide in the cytosol. Nitrite reductase (NADH), encoded by k141_195_28.
- 4 H+ + 3 NADPH + Nitrite → H2O + 3 NADP+ + Ammonium hydroxide in the cytosol. Nitrite reductase (NADPH) (EC 1.7.1.4), encoded by k141_195_28.
- H+ + NADH + Nitrate → H2O + NAD+ + Nitrite in the cytosol. Nitrate reductase (NADH) (EC 1.7.1.1, 1.7.1.2), encoded by k141_133_24 or k141_72_111.
- 2 Ferrocytochrome C [cytosol] + 4 H+ [cytosol] + Nitrate [cytosol] → 2 Ferricytochrome c [cytosol] + H2O [cytosol] + 2 H+ [periplasm] + Nitrite [cytosol]. Nitrate reductase (Cytochrome c) periplasmic, encoded by (k141_48_10 and k141_48_11) or (k141_48_10 and k141_48_11 and k141_48_8).
- NADPH + 2 Nitric oxide + 2 O2 → H+ + NADP+ + 2 Nitrate in the cytosol. Nitric oxide dioxygenase (EC 1.14.12.17), encoded by k141_273_33.
- H2O + O2 + Tyramine → 4-Hydroxyphenylacetaldehyde + Hydrogen peroxide + Ammonium in the periplasm. Tyramine:oxygen oxidoreductase(deaminating)(flavin-containing) (periplasm) (EC 1.4.3.21, 1.4.3.22, 1.4.3.4, 1.4.9.2, 1.4.99.4), no gene assigned.
- ATP + Bicarbonate + Urea ⇌ ADP + Allophanate + H+ + Phosphate in the cytosol. Urea carboxylase (EC 6.3.4.6), encoded by k141_250_57.
- Allophanate + H2O + 3 H+ → 2 CO2 + 2 Ammonium in the cytosol. Allophanate hydrolase (EC 3.5.1.54), encoded by k141_250_56 or k141_250_57 or (k141_250_56 and k141_250_57).
- L-Glutamate + H2O + NAD+ ⇌ 2-Oxoglutarate + 2 H+ + NADH + Ammonia in the cytosol. Glutamate dehydrogenase (NAD) (EC 1.4.1.2, 1.4.1.3, 1.4.1.4), encoded by k141_105_71.
- 2-Oxoglutarate + 2 Reduced ferredoxin + L-Glutamine + 2 H+ → 2 Oxidized ferredoxin + 2 L-Glutamate in the cytosol. L-glutamate ferredoxin oxidoreductase (EC 1.4.7.1), encoded by k141_77_11.